blankName (saracardoso/Metabolic_Models): Glycerolipid metabolism
Organism: Homo sapiens
74 reactions and 66 genes.

1. MAR00453, EC 1.1.1.1, 1.1.1.2, 1.1.1.21, 1.1.1.72
   glyceraldehyde + H+ + NADPH ⇌ glycerol + NADP+  (cytosol)
   Genes: AKR1B1 or AKR1A1 or ADH6 or ADH1A or ADH7 or ADH1B or ADH5 or AKR1B10 or ADH4 or ADH1C
   Evidence: PMID 11716357, 6753936, 6815419, 8916913, 9693960

2. MAR00456, EC 1.2.1.3
   glyceraldehyde + H2O + NAD+ → glycerate + 2 H+ + NADH  (cytosol)
   Genes: ALDH3A2 or ALDH2 or ALDH1B1 or ALDH9A1 or ALDH7A1
   Evidence: PMID 12705826, 170276, 6189823, 6285247, 8155713 Closed in the default model.

3. MAR00458, EC 1.1.1.1, 1.1.1.2, 1.1.1.21, 1.1.1.72
   glycerol + NADP+ → glyceraldehyde + H+ + NADPH  (mitochondria)
   Genes: AKR1B1 or AKR1A1 or ADH6 or ADH1A or ADH7 or ADH1B or ADH5 or AKR1B10 or ADH4 or ADH1C
   Evidence: PMID 11716357, 6753936, 6815419, 8916913, 9693960

4. MAR00459, EC 1.2.1.3
   glyceraldehyde + H2O + NAD+ → glycerate + 2 H+ + NADH  (mitochondria)
   Genes: ALDH3A2 or ALDH2 or ALDH1B1 or ALDH9A1 or ALDH7A1
   Evidence: PMID 12705826, 170276, 6189823, 6285247, 8155713

5. MAR00486, EC 2.3.1.15
   lauroyl-CoA + sn-glycerol-3-phosphate → 1-acylglycerol-3P-laur + CoA  (cytosol)
   Genes: GPAM or GPAT3 or GPAT4 or GPAT2
   Evidence: PMID 12573444, 17170135, 17389595

6. MAR00487, EC 2.3.1.15
   sn-glycerol-3-phosphate + tridecanoyl-CoA → 1-acylglycerol-3P-tridec + CoA  (cytosol)
   Genes: GPAM or GPAT3 or GPAT4 or GPAT2
   Evidence: PMID 12573444, 17170135, 17389595

7. MAR00488, EC 2.3.1.15
   myristoyl-CoA + sn-glycerol-3-phosphate → 1-acylglycerol-3P-myrist + CoA  (cytosol)
   Genes: GPAM or GPAT3 or GPAT4 or GPAT2
   Evidence: PMID 12573444, 17170135, 17389595

8. MAR00489, EC 2.3.1.15
   (9E)-tetradecenoyl-CoA + sn-glycerol-3-phosphate → 1-acylglycerol-3P-9-tetrade + CoA  (cytosol)
   Genes: GPAM or GPAT3 or GPAT4 or GPAT2
   Evidence: PMID 12573444, 17170135, 17389595

9. MAR00490, EC 2.3.1.15
   (7Z)-tetradecenoyl-CoA + sn-glycerol-3-phosphate → 1-acylglycerol-3P-7-tetrade + CoA  (cytosol)
   Genes: GPAM or GPAT3 or GPAT4 or GPAT2
   Evidence: PMID 12573444, 17170135, 17389595

10. MAR00491, EC 2.3.1.15
   5-tetradecenoyl-CoA + sn-glycerol-3-phosphate → 1-acylglycerol-3P-5-tetrade + CoA  (cytosol)
   Genes: GPAM or GPAT3 or GPAT4 or GPAT2
   Evidence: PMID 12573444, 17170135, 17389595

11. MAR00492, EC 2.3.1.15
   pentadecanoyl-CoA + sn-glycerol-3-phosphate → 1-acylglycerol-3P-pentade + CoA  (cytosol)
   Genes: GPAM or GPAT3 or GPAT4 or GPAT2
   Evidence: PMID 12573444, 17170135, 17389595

12. MAR00493, EC 2.3.1.15
   palmitoyl-CoA + sn-glycerol-3-phosphate → 1-acylglycerol-3P-palm + CoA  (cytosol)
   Genes: GPAM or GPAT3 or GPAT4 or GPAT2
   Evidence: PMID 12573444, 17170135, 17389595

13. MAR00494, EC 2.3.1.15
   palmitoleoyl-CoA + sn-glycerol-3-phosphate → 1-acylglycerol-3P-palmn + CoA  (cytosol)
   Genes: GPAM or GPAT3 or GPAT4 or GPAT2
   Evidence: PMID 12573444, 17170135, 17389595 Closed in the default model.

14. MAR00495, EC 2.3.1.15
   7-hexadecenoyl-CoA + sn-glycerol-3-phosphate → 1-acylglycerol-3P-7-hexade + CoA  (cytosol)
   Genes: GPAM or GPAT3 or GPAT4 or GPAT2
   Evidence: PMID 12573444, 17170135, 17389595

15. MAR00496, EC 2.3.1.15
   heptadecanoyl-CoA + sn-glycerol-3-phosphate → 1-acylglycerol-3P-heptade + CoA  (cytosol)
   Genes: GPAM or GPAT3 or GPAT4 or GPAT2
   Evidence: PMID 12573444, 17170135, 17389595

16. MAR00497, EC 2.3.1.15
   (10Z)-heptadecenoyl-CoA + sn-glycerol-3-phosphate → 1-acylglycerol-3P-10-heptade + CoA  (cytosol)
   Genes: GPAM or GPAT3 or GPAT4 or GPAT2
   Evidence: PMID 12573444, 17170135, 17389595

17. MAR00498, EC 2.3.1.15
   9-heptadecenoyl-CoA + sn-glycerol-3-phosphate → 1-acylglycerol-3P-9-heptade + CoA  (cytosol)
   Genes: GPAM or GPAT3 or GPAT4 or GPAT2
   Evidence: PMID 12573444, 17170135, 17389595

18. MAR00499, EC 2.3.1.15
   sn-glycerol-3-phosphate + stearoyl-CoA → 1-acylglycerol-3P-stea + CoA  (cytosol)
   Genes: GPAM or GPAT3 or GPAT4 or GPAT2
   Evidence: PMID 12573444, 17170135, 17389595

19. MAR00500, EC 2.3.1.15
   (13Z)-octadecenoyl-CoA + sn-glycerol-3-phosphate → 1-acylglycerol-3P-13-octade + CoA  (cytosol)
   Genes: GPAM or GPAT3 or GPAT4 or GPAT2
   Evidence: PMID 12573444, 17170135, 17389595

20. MAR00501, EC 2.3.1.15
   cis-vaccenoyl-CoA + sn-glycerol-3-phosphate → 1-acylglycerol-3P-cis-vac + CoA  (cytosol)
   Genes: GPAM or GPAT3 or GPAT4 or GPAT2
   Evidence: PMID 12573444, 17170135, 17389595

21. MAR00502, EC 2.3.1.15
   oleoyl-CoA + sn-glycerol-3-phosphate → 1-acylglycerol-3P-ol + CoA  (cytosol)
   Genes: GPAM or GPAT3 or GPAT4 or GPAT2
   Evidence: PMID 12573444, 17170135, 17389595

22. MAR00503, EC 2.3.1.15
   (9E)-octadecenoyl-CoA + sn-glycerol-3-phosphate → 1-acylglycerol-3P-9-octade + CoA  (cytosol)
   Genes: GPAM or GPAT3 or GPAT4 or GPAT2
   Evidence: PMID 12573444, 17170135, 17389595

23. MAR00504, EC 2.3.1.15
   (7Z)-octadecenoyl-CoA + sn-glycerol-3-phosphate → 1-acylglycerol-3P-7-octade + CoA  (cytosol)
   Genes: GPAM or GPAT3 or GPAT4 or GPAT2
   Evidence: PMID 12573444, 17170135, 17389595

24. MAR00505, EC 2.3.1.15
   (6Z,9Z)-octadecadienoyl-CoA + sn-glycerol-3-phosphate → 1-acylglycerol-3P-6,9-octa + CoA  (cytosol)
   Genes: GPAM or GPAT3 or GPAT4 or GPAT2
   Evidence: PMID 12573444, 17170135, 17389595

25. MAR00506, EC 2.3.1.15
   nonadecanoyl-CoA + sn-glycerol-3-phosphate → 1-acylglycerol-3P-nanode + CoA  (cytosol)
   Genes: GPAM or GPAT3 or GPAT4 or GPAT2

26. MAR00507, EC 2.3.1.15
   eicosanoyl-CoA + sn-glycerol-3-phosphate → 1-acylglycerol-3P-eico + CoA  (cytosol)
   Genes: GPAM or GPAT3 or GPAT4 or GPAT2
   Evidence: PMID 12573444, 17170135, 17389595

27. MAR00508, EC 2.3.1.15
   (13Z)-eicosenoyl-CoA + sn-glycerol-3-phosphate → 1-acylglycerol-3P-13-eicose + CoA  (cytosol)
   Genes: GPAM or GPAT3 or GPAT4 or GPAT2
   Evidence: PMID 12573444, 17170135, 17389595

28. MAR00509, EC 2.3.1.15
   (11Z)-eicosenoyl-CoA + sn-glycerol-3-phosphate → 1-acylglycerol-3P-11-eico + CoA  (cytosol)
   Genes: GPAM or GPAT3 or GPAT4 or GPAT2
   Evidence: PMID 12573444, 17170135, 17389595

29. MAR00510, EC 2.3.1.15
   9-eicosenoyl-CoA + sn-glycerol-3-phosphate → 1-acylglycerol-3P-9-eicose + CoA  (cytosol)
   Genes: GPAM or GPAT3 or GPAT4 or GPAT2
   Evidence: PMID 12573444, 17170135, 17389595

30. MAR00511, EC 2.3.1.15
   (8Z,11Z)-eicosadienoyl-CoA + sn-glycerol-3-phosphate → 1-acylglycerol-3P-8,11-eico + CoA  (cytosol)
   Genes: GPAM or GPAT3 or GPAT4 or GPAT2
   Evidence: PMID 12573444, 17170135, 17389595

31. MAR00512, EC 2.3.1.15
   (5Z,8Z,11Z)-eicosatrienoyl-CoA + sn-glycerol-3-phosphate → 1-acylglycerol-3P-5,8,11-eico + CoA  (cytosol)
   Genes: GPAM or GPAT3 or GPAT4 or GPAT2
   Evidence: PMID 12573444, 17170135, 17389595

32. MAR00513, EC 2.3.1.15
   heneicosanoyl-CoA + sn-glycerol-3-phosphate → 1-acylglycerol-3P-heneico + CoA  (cytosol)
   Genes: GPAM or GPAT3 or GPAT4 or GPAT2

33. MAR00514, EC 2.3.1.15
   docosanoyl-CoA + sn-glycerol-3-phosphate → 1-acylglycerol-3P-docosa + CoA  (cytosol)
   Genes: GPAM or GPAT3 or GPAT4 or GPAT2
   Evidence: PMID 12573444, 17170135, 17389595

34. MAR00515, EC 2.3.1.15
   (13Z)-docosenoyl-CoA + sn-glycerol-3-phosphate → 1-acylglycerol-3P-13-docose + CoA  (cytosol)
   Genes: GPAM or GPAT3 or GPAT4 or GPAT2
   Evidence: PMID 12573444, 17170135, 17389595

35. MAR00516, EC 2.3.1.15
   (11Z)-docosenoyl-CoA + sn-glycerol-3-phosphate → 1-acylglycerol-3P-11-docose + CoA  (cytosol)
   Genes: GPAM or GPAT3 or GPAT4 or GPAT2
   Evidence: PMID 12573444, 17170135, 17389595

36. MAR00517, EC 2.3.1.15
   sn-glycerol-3-phosphate + tricosanoyl-CoA → 1-acylglycerol-3P-trico + CoA  (cytosol)
   Genes: GPAM or GPAT3 or GPAT4 or GPAT2
   Evidence: PMID 12573444, 17170135, 17389595

37. MAR00518, EC 2.3.1.15
   sn-glycerol-3-phosphate + tetracosanoyl-CoA → 1-acylglycerol-3P-tetraco + CoA  (cytosol)
   Genes: GPAM or GPAT3 or GPAT4 or GPAT2
   Evidence: PMID 12573444, 17170135, 17389595

38. MAR00519, EC 2.3.1.15
   (15Z)-tetracosenoyl-CoA + sn-glycerol-3-phosphate → 1-acylglycerol-3P-15-tetra + CoA  (cytosol)
   Genes: GPAM or GPAT3 or GPAT4 or GPAT2
   Evidence: PMID 12573444, 17170135, 17389595

39. MAR00520, EC 2.3.1.15
   hexacosanoyl-CoA + sn-glycerol-3-phosphate → 1-acylglycerol-3P-hexacosa + CoA  (cytosol)
   Genes: GPAM or GPAT3 or GPAT4 or GPAT2
   Evidence: PMID 12573444, 17170135, 17389595

40. MAR00521, EC 2.3.1.15
   hexacosenoyl-CoA + sn-glycerol-3-phosphate → 1-acylglycerol-3P-hexecose + CoA  (cytosol)
   Genes: GPAM or GPAT3 or GPAT4 or GPAT2
   Evidence: PMID 12573444, 17170135, 17389595

41. MAR00522, EC 2.3.1.15
   linolenoyl-CoA + sn-glycerol-3-phosphate → 1-acylglycerol-3P-linolen + CoA  (cytosol)
   Genes: GPAM or GPAT3 or GPAT4 or GPAT2
   Evidence: PMID 12573444, 17170135, 17389595

42. MAR00523, EC 2.3.1.15
   (6Z,9Z,12Z,15Z)-octadecatetraenoyl-CoA + sn-glycerol-3-phosphate → 1-acylglycerol-3P-6,9,12,15-octa + CoA  (cytosol)
   Genes: GPAM or GPAT3 or GPAT4 or GPAT2
   Evidence: PMID 12573444, 17170135, 17389595

43. MAR00524, EC 2.3.1.15
   (8Z,11Z,14Z,17Z)-eicosatetraenoyl-CoA + sn-glycerol-3-phosphate → 1-acylglycerol-3P-8,11,14,17-eico + CoA  (cytosol)
   Genes: GPAM or GPAT3 or GPAT4 or GPAT2
   Evidence: PMID 12573444, 17170135, 17389595

44. MAR00525, EC 2.3.1.15
   (5Z,8Z,11Z,14Z,17Z)-eicosapentaenoyl-CoA + sn-glycerol-3-phosphate → 1-acylglycerol-3P-5,8,11,14,17-eico + CoA  (cytosol)
   Genes: GPAM or GPAT3 or GPAT4 or GPAT2
   Evidence: PMID 12573444, 17170135, 17389595

45. MAR00526, EC 2.3.1.15
   (7Z,10Z,13Z,16Z,19Z)-docosapentaenoyl-CoA + sn-glycerol-3-phosphate → 1-acylglycerol-3P-7,10,13,16,19-docosa + CoA  (cytosol)
   Genes: GPAM or GPAT3 or GPAT4 or GPAT2
   Evidence: PMID 12573444, 17170135, 17389595

46. MAR00527, EC 2.3.1.15
   (9Z,12Z,15Z,18Z,21Z)-tetracosapentaenoyl-CoA + sn-glycerol-3-phosphate → 1-acylglycerol-3P-9,12,15,18,21-tetra + CoA  (cytosol)
   Genes: GPAM or GPAT3 or GPAT4 or GPAT2
   Evidence: PMID 12573444, 17170135, 17389595

47. MAR00528, EC 2.3.1.15
   (6Z,9Z,12Z,15Z,18Z,21Z)-tetracosahexaenoyl-CoA + sn-glycerol-3-phosphate → 1-acylglycerol-3P-6,9,12,15,18,21-tetra + CoA  (cytosol)
   Genes: GPAM or GPAT3 or GPAT4 or GPAT2
   Evidence: PMID 12573444, 17170135, 17389595

48. MAR00529, EC 2.3.1.15
   (4Z,7Z,10Z,13Z,16Z,19Z)-docosahexaenoyl-CoA + sn-glycerol-3-phosphate → 1-acylglycerol-3P-4,7,10,13,16,19-doco + CoA  (cytosol)
   Genes: GPAM or GPAT3 or GPAT4 or GPAT2
   Evidence: PMID 12573444, 17170135, 17389595

49. MAR00530, EC 2.3.1.15
   (11Z,14Z,17Z)-eicosatrienoyl-CoA + sn-glycerol-3-phosphate → 1-acylglycerol-3P-11,14,17-eico + CoA  (cytosol)
   Genes: GPAM or GPAT3 or GPAT4 or GPAT2
   Evidence: PMID 12573444, 17170135, 17389595

50. MAR00531, EC 2.3.1.15
   13,16,19-docosatrienoyl-CoA + sn-glycerol-3-phosphate → 1-acylglycerol-3P-13,16,19-doco + CoA  (cytosol)
   Genes: GPAM or GPAT3 or GPAT4 or GPAT2
   Evidence: PMID 12573444, 17170135, 17389595

51. MAR00532, EC 2.3.1.15
   10,13,16,19-docosatetraenoyl-CoA + sn-glycerol-3-phosphate → 1-acylglycerol-3P-10,13,16,19-doco + CoA  (cytosol)
   Genes: GPAM or GPAT3 or GPAT4 or GPAT2
   Evidence: PMID 12573444, 17170135, 17389595

52. MAR00533, EC 2.3.1.15
   12,15,18,21-tetracosatetraenoyl-CoA + sn-glycerol-3-phosphate → 1-acylglycerol-3P-12,15,18,21-tetra + CoA  (cytosol)
   Genes: GPAM or GPAT3 or GPAT4 or GPAT2
   Evidence: PMID 12573444, 17170135, 17389595

53. MAR00534, EC 2.3.1.15
   linoleoyl-CoA + sn-glycerol-3-phosphate → 1-acylglycerol-3P-lin + CoA  (cytosol)
   Genes: GPAM or GPAT3 or GPAT4 or GPAT2
   Evidence: PMID 12573444, 17170135, 17389595

54. MAR00535, EC 2.3.1.15
   gamma-linolenoyl-CoA + sn-glycerol-3-phosphate → 1-acylglycerol-3P-gamma-lin + CoA  (cytosol)
   Genes: GPAM or GPAT3 or GPAT4 or GPAT2
   Evidence: PMID 12573444, 17170135, 17389595

55. MAR00536, EC 2.3.1.15
   dihomo-gamma-linolenoyl-CoA + sn-glycerol-3-phosphate → 1-acylglycerol-3P-dihomo-gamma + CoA  (cytosol)
   Genes: GPAM or GPAT3 or GPAT4 or GPAT2
   Evidence: PMID 12573444, 17170135, 17389595

56. MAR00537, EC 2.3.1.15
   arachidonyl-CoA + sn-glycerol-3-phosphate → 1-acylglycerol-3P-arach + CoA  (cytosol)
   Genes: GPAM or GPAT3 or GPAT4 or GPAT2
   Evidence: PMID 12573444, 17170135, 17389595

57. MAR00538, EC 2.3.1.15
   (7Z,10Z,13Z,16Z)-docosatetraenoyl-CoA + sn-glycerol-3-phosphate → 1-acylglycerol-3P-7,10,13,16-docosa + CoA  (cytosol)
   Genes: GPAM or GPAT3 or GPAT4 or GPAT2
   Evidence: PMID 12573444, 17170135, 17389595

58. MAR00539, EC 2.3.1.15
   (9Z,12Z,15Z,18Z)-tetracosatetraenoyl-CoA + sn-glycerol-3-phosphate → 1-acylglycerol-3P-9,12,15,18-tetraco + CoA  (cytosol)
   Genes: GPAM or GPAT3 or GPAT4 or GPAT2
   Evidence: PMID 12573444, 17170135, 17389595

59. MAR00540, EC 2.3.1.15
   (6Z,9Z,12Z,15Z,18Z)-tetracosapentaenoyl-CoA + sn-glycerol-3-phosphate → 1-acylglycerol-3P-6,9,12,15,18-tetraco + CoA  (cytosol)
   Genes: GPAM or GPAT3 or GPAT4 or GPAT2
   Evidence: PMID 12573444, 17170135, 17389595

60. MAR00541, EC 2.3.1.15
   (4Z,7Z,10Z,13Z,16Z)-docosapentaenoyl-CoA + sn-glycerol-3-phosphate → 1-acylglycerol-3P-4,7,10,13,16-docosa + CoA  (cytosol)
   Genes: GPAM or GPAT3 or GPAT4 or GPAT2
   Evidence: PMID 12573444, 17170135, 17389595

61. MAR00542, EC 2.3.1.15
   (11Z,14Z)-eicosadienoyl-CoA + sn-glycerol-3-phosphate → 1-acylglycerol-3P-11,14-eicosa + CoA  (cytosol)
   Genes: GPAM or GPAT3 or GPAT4 or GPAT2
   Evidence: PMID 12573444, 17170135, 17389595

62. MAR00543, EC 2.3.1.15
   (13Z,16Z)-docosadienoyl-CoA + sn-glycerol-3-phosphate → 1-acylglycerol-3P-13,16-docosa + CoA  (cytosol)
   Genes: GPAM or GPAT3 or GPAT4 or GPAT2
   Evidence: PMID 12573444, 17170135, 17389595

63. MAR00544, EC 2.3.1.15
   10,13,16-docosatrienoyl-CoA + sn-glycerol-3-phosphate → 1-acylglycerol-3P-10,13,16-docosa + CoA  (cytosol)
   Genes: GPAM or GPAT3 or GPAT4 or GPAT2
   Evidence: PMID 12573444, 17170135, 17389595

64. MAR00673, EC 2.7.1.94
   1-acylglycerol-LD-TG1 pool + ATP → ADP + H+ + 1-acylglycerol-3P pool  (cytosol)
   Genes: AGK

65. MAR00588, EC 2.3.1.51
   1-acylglycerol-3P pool + acyl-CoA pool → CoA + phosphatidate-LD-TAG pool  (cytosol)
   Genes: ABHD5 or AGPAT4 or MBOAT2 or AGPAT5 or AGPAT3 or AGPAT2 or MBOAT1 or LCLAT1 or AGPAT1
   Evidence: PMID 16620771

66. MAR00596, EC 3.1.3.4
   H2O + phosphatidate-LD-TAG pool → 1,2-diacylglycerol-LD-TAG pool + Pi  (cytosol)
   Genes: PLPP1 or LPIN2 or PLPPR2 or PLPPR4 or PLPPR3 or LPIN3 or LPIN1 or PLPP2 or PLPP5 or PLPP3 or PLPP4
   Evidence: PMID 15258914, 8403799 Closed in the default model.

67. MAR00674, EC 2.7.1.94
   1-acylglycerol-LD-PC pool + ATP → ADP + H+ + 1-acylglycerol-3P pool  (cytosol)
   Genes: AGK

68. MAR00675, EC 2.7.1.94
   1-acylglycerol-LD-PE pool + ATP → ADP + H+ + 1-acylglycerol-3P pool  (cytosol)
   Genes: AGK

69. MAR00676, EC 2.7.1.94
   1-acylglycerol-LD-PS pool + ATP → ADP + H+ + 1-acylglycerol-3P pool  (cytosol)
   Genes: AGK

70. MAR00677, EC 2.7.1.94
   1-acylglycerol-LD-PI pool + ATP → ADP + H+ + 1-acylglycerol-3P pool  (cytosol)
   Genes: AGK

71. MAR00678, EC 2.7.1.94
   1-acylglycerol-LD-SM pool + ATP → ADP + H+ + 1-acylglycerol-3P pool  (cytosol)
   Genes: AGK

72. MAR04296, EC 4.2.3.2
   ethanolamine-phosphate + H2O → acetaldehyde + H+ + NH3 + Pi  (cytosol)
   Genes: ETNPPL
   Evidence: PMID 5498429 Closed in the default model.

73. MAR04390, EC 3.1.3.1
   DHAP + H2O ⇌ glycerone + Pi  (extracellular)
   Genes: ALPL or ALPP or ALPG or ALPI
   Evidence: PMID 1730777, 3042787

74. MAR05254, EC 3.1.1.4
   H2O + PC-LD pool → 2-lysolecithin pool + H+ + fatty acid pool  (lysosome)
   Genes: PLA2G10 or PLA2G3 or PLA2G4C or PLA2G4A or PLA2G2D or PLA2G12A or PLA2G5 or PLA2G12B or PLA2G2F or PLA2G4D or PLB1 or PLA2G4F or JMJD7-PLA2G4B or PLA2G1B or PLAAT3 or PLA2G6 or PLA2G2C or PLA2G4E or PLA2G2A or PLA2G2E or PLA2G4B
   Evidence: PMID 11275266, 14744027, 7356635 Closed in the default model.